Reactions with no subsystem in Bacteroidales bacterium UBA3764 (part 2 of 2)
Subsystem of 1950516.0 (lanl/friendlyNets), a genome-scale metabolic model of Bacteroidales bacterium UBA3764. It holds 209 reactions and 147 genes.

100. CTP:pyruvate 2-O-phosphotransferase (rxn00411_c0), EC 2.7.1.40
   CTP + Pyruvate => Phosphoenolpyruvate + H+ + CDP  (cytosol)
   Genes: MDA3821695.1

101. pyruvate carboxylase (rxn11274_c0)
   H2O + ATP + CO2 + Pyruvate => ADP + Phosphate + Oxaloacetate + 2 H+  (cytosol)

102. 3-(indol-3-yl)pyruvate:ferredoxin oxidoreductase (decarboxylating,CoA-indole-acetylating) (rxn07193_c0), EC 1.2.7.8
   Indolepyruvate + CoA + Oxidizedferredoxin <=> S-2-(Indol-3-yl)acetyl-CoA + CO2 + Reducedferredoxin  (cytosol)
   Genes: MDA3822420.1

103. isopentadecanoyl-Diacylglycerol kinase (rxn10256_c0), EC 2.7.1.107
   1,2-Diisopentadecanoyl-sn-glycerol + ATP <=> 1,2-diisopentadecanoyl-sn-glycerol 3-phosphate + ADP  (cytosol)
   Genes: MDA3823043.1

104. stearoyl-1-acylglycerol-3-phosphate O-acyltransferase (rxn10213_c0), EC 2.3.1.51
   strcoa + 1-octadecanoyl-sn-glycerol 3-phosphate + H+ => 1,2-dioctadecanoyl-sn-glycerol 3-phosphate + CoA  (cytosol)
   Genes: MDA3823387.1

105. CDP-diacylglycerol synthetase (n-C18:0) (rxn08311_c0), EC 2.7.7.41
   CTP + 1,2-dioctadecanoyl-sn-glycerol 3-phosphate => PPi + H+ + CDP-1,2-dioctadecanoylglycerol  (cytosol)

106. Phosphatidylserine syntase (n-C18:0) (rxn09210_c0), EC 2.7.8.8
   CDP-1,2-dioctadecanoylglycerol + L-Serine => phosphatidylserine dioctadecanoyl + CMP + 2 H+  (cytosol)
   Genes: MDA3822928.1

107. Phosphatidylserine decarboxylase (n-C18:0) (rxn09202_c0), EC 4.1.1.65
   2 H+ + phosphatidylserine dioctadecanoyl => CO2 + phosphatidylethanolamine dioctadecanoyl  (cytosol)

108. cardiolipin hydrolase (periplasm, n-C18:0) (rxn08224_c0)
   1,2-dioctadecanoyl-sn-glycerol 3-phosphate + Phosphatidylglycerol dioctadecanoyl => cardiolipin tetraoctadecanoyl + H2O  (cytosol)

109. cardiolipin synthase (periplasmic, n-C18:0) (rxn08231_c0)
   Glycerol + cardiolipin tetraoctadecanoyl => 2 Phosphatidylglycerol dioctadecanoyl  (cytosol)

110. stearoyl-cardiolipin synthase (rxn10336_c0)
   2 Phosphatidylglycerol dioctadecanoyl => Glycerol + Stearoylcardiolipin (B. subtilis)  (cytosol)

111. diacylglycerol kinase (n-C18:1) (rxn08300_c0), EC 2.7.1.107
   1,2-Diacyl-sn-glycerol dioctadec-11-enoyl + ATP <=> 1,2-dioctadec-11-enoyl-sn-glycerol 3-phosphate + ADP  (cytosol)
   Genes: MDA3823043.1

112. diacylglycerol kinase (n-C16:0) (rxn08297_c0), EC 2.7.1.107
   1,2-Diacyl-sn-glycerol dihexadecanoyl + ATP => 1,2-dihexadecanoyl-sn-glycerol 3-phosphate + ADP  (cytosol)
   Genes: MDA3823043.1

113. Undecaprenyl-diphospho-N-acetylmuramoyl-(N-acetylglucosamine)- (rxn03406_c0), EC 6.3.1.2
   Undecaprenyl-diphospho-N-acetylmuramoyl-(N-acetylglucosamine)-L-alanyl-D-glutamyl-L-lysyl-D-alanyl-D-alanine + ATP + NH3 => Undecaprenyl-diphospho-N-acetylmuramoyl-(N-acetylglucosamine)-L-alanyl-D-glutaminyl-L-lysyl-D-alanyl-D-alanine + ADP + Phosphate + H+  (cytosol)
   Genes: MDA3823740.1

114. 11-methyl-3-hydroxy-dodecanoyl-ACP hydro-lyase (rxn05398_c0), EC 4.2.1.0
   11-methyl-3-hydroxy-dodecanoyl-ACP <=> 11-methyl-trans-dodec-2-enoyl-ACP + H2O  (cytosol)
   Genes: MDA3822730.1 or MDA3821339.1

115. RNA transcription (rxn13784_c0)
   => RNA transcription  (cytosol)
   Genes: (MDA3822930.1 or MDA3821078.1 or MDA3823695.1) and (MDA3823067.1 or MDA3822393.1 or MDA3822385.1) and MDA3821172.1 and (MDA3822930.1 or MDA3821078.1 or MDA3823695.1) and MDA3823317.1 and MDA3822912.1

116. 3-hydroxyacyl-[acyl-carrier-protein] dehydratase (n-C12:1) (rxn07976_c0), EC 4.2.1.61
   (R)-3-hydroxy-cis-dodec-5-enoyl-[acyl-carrier protein] <=> trans-3-cis-5-dodecenoyl-[acyl-carrier protein] + H2O  (cytosol)
   Genes: MDA3822730.1 or MDA3821339.1

117. 1-hexadecanoyl-sn-glycerol 3-phosphate O-acyltransferase (n-C16:0) (rxn08086_c0), EC 2.3.1.51
   Palmitoyl-ACP + H+ + 1-hexadecanoyl-sn-glycerol 3-phosphate => ACP + 1,2-dihexadecanoyl-sn-glycerol 3-phosphate  (cytosol)
   Genes: MDA3823387.1

118. [Acyl-carrier-protein] acetyltransferase (rxn05457_c0)
   Myristoyl-CoA + ACP => CoA + Myristoyl-ACP  (cytosol)

119. 1-tetradecanoyl-sn-glycerol 3-phosphate O-acyltransferase (n-C14:0) (rxn08084_c0), EC 2.3.1.51
   Myristoyl-ACP + 1-tetradecanoyl-sn-glycerol 3-phosphate + H+ => ACP + 1,2-ditetradecanoyl-sn-glycerol 3-phosphate  (cytosol)
   Genes: MDA3823387.1

120. [Acyl-carrier-protein] acetyltransferase (rxn12933_c0)
   Lauroyl-CoA + ACP => CoA + Dodecanoyl-ACP  (cytosol)

121. 1-tetradecanoyl-sn-glycerol 3-phosphate O-acyltransferase (n-C12:0) (rxn08083_c0), EC 2.3.1.51
   Dodecanoyl-ACP + H+ + 1-dodecanoyl-sn-glycerol 3-phosphate => 1,2-didodecanoyl-sn-glycerol 3-phosphate + ACP  (cytosol)
   Genes: MDA3823387.1

122. anteisoheptadecanoyl-CDPdiacylglycerol-serine O-phosphatidyltransferase (rxn10227_c0), EC 2.7.8.8
   CDP-1,2-dianteisoheptadecanoylglycerol + L-Serine => Dianteisoheptadecanoylphosphatidylserine + CMP + 2 H+  (cytosol)
   Genes: MDA3822928.1

123. alpha-N-arabinofuranosidase (rxn09988_c0), EC 3.2.1.55
   Arabinan + 2 H2O => 3 L-Arabinose  (cytosol)
   Genes: MDA3821611.1

124. Lysophospholipase L1 (2-acylglycerophosphotidate, n-C14:1) (periplasm) (rxn08798_c0), EC 3.1.1.5
   1-tetradec-7-enoyl-sn-glycerol 3-phosphate + H2O => tetradecenoate + 2 H+ + Glycerol-3-phosphate  (cytosol)
   Genes: MDA3824025.1 or MDA3822438.1

125. 14-methyl-3-hydroxy-hexa-decanoyl-ACP hydro-lyase (rxn05381_c0), EC 4.2.1.0
   14-methyl-3-hydroxy-hexa-decanoyl-ACP <=> 14-methyl-trans-hexa-dec-2-enoyl-ACP + H2O  (cytosol)
   Genes: MDA3822730.1 or MDA3821339.1

126. aldehyde dehydrogenase (aminoacetaldehyde, NAD) (rxn05735_c0)
   Aminoacetaldehyde + H2O + NAD => NADH + Glycine + 2 H+  (cytosol)
   Genes: MDA3824290.1

127. aminopeptidase (rxn12643_c0), EC 3.4.13.18
   Ala-Leu + H2O => L-Alanine + L-Leucine  (cytosol)
   Genes: MDA3822632.1 or MDA3822198.1 or MDA3822198.1 or MDA3822746.1

128. 15-methyl-3-hydroxy-hexa-decanoyl-ACP hydro-lyase (rxn05406_c0), EC 4.2.1.0
   15-methyl-3-hydroxy-hexa-decanoyl-ACP <=> 15-methyl-trans-hexa-dec-2-enoyl-ACP + H2O  (cytosol)
   Genes: MDA3822730.1 or MDA3821339.1

129. FACOAL170(anteiso) (rxn05251_c0), EC 6.2.1.3
   fa12 + ATP + CoA => fa12coa + PPi + AMP  (cytosol)
   Genes: MDA3822228.1 or MDA3822925.1 or MDA3821412.1

130. anteisoheptadecanoyl-1-acylglycerol-3-phosphate O-acyltransferase (rxn10215_c0), EC 2.3.1.51
   1-anteisoheptadecanoyl-sn-glycerol 3-phosphate + fa12coa => CoA + H+ + 1,2-dianteisoheptadecanoyl-sn-glycerol 3-phosphate  (cytosol)
   Genes: MDA3823387.1

131. Protein biosynthesis (rxn13782_c0)
   => Protein biosynthesis  (cytosol)
   Genes: MDA3824008.1 or MDA3822630.1 or ((MDA3822519.1 or MDA3821758.1) and MDA3822894.1 and MDA3824032.1 and MDA3822237.1 and MDA3822743.1 and (MDA3821514.1 or MDA3823958.1) and MDA3822700.1 and MDA3824031.1 and (MDA3821861.1 or MDA3822462.1) and MDA3823306.1 and MDA3823906.1 and MDA3824033.1 and (MDA3821676.1 or MDA3824283.1) and MDA3821008.1 and MDA3824034.1 and (MDA3823301.1 or MDA3823300.1) and (MDA3822437.1 or MDA3821149.1) and MDA3824029.1 and MDA3822821.1 and MDA3822631.1 and MDA3822468.1 and MDA3822744.1 and (MDA3823969.1 or MDA3821538.1 or MDA3824187.1) and MDA3824128.1 and MDA3822077.1 and MDA3824186.1 and MDA3824030.1 and MDA3822238.1)

132. polyphosphate kinase (rxn09176_c0), EC 2.7.4.1
   ATP + Phosphate <=> ADP + PPi  (cytosol)
   Genes: MDA3822864.1

133. Phosphatidylserine syntase (n-C12:0) (rxn09205_c0), EC 2.7.8.8
   CDP-1,2-didodecanoylglycerol + L-Serine => phosphatidylserine didodecanoyl + CMP + 2 H+  (cytosol)
   Genes: MDA3822928.1

134. aldehyde dehydrogenase (glyoxylate, NAD) (rxn05734_c0)
   Glyoxalate + H2O + NAD <=> Oxalate + NADH + 2 H+  (cytosol)
   Genes: MDA3824290.1

135. 1-tetradec-7-enoyl-sn-glycerol 3-phosphate O-acyltransferase (n-C14:1) (rxn08085_c0), EC 2.3.1.51
   Tetradecenoyl-ACP + H+ + 1-tetradec-7-enoyl-sn-glycerol 3-phosphate => ACP + 1,2-ditetradec-7-enoyl-sn-glycerol 3-phosphate  (cytosol)
   Genes: MDA3823387.1

136. N-Acetyl-D-glucosamine(anhydrous)N-Acetylmuramyl-tripeptide amidase (rxn08073_c0)
   N-Acetyl-D-glucosamine(anhydrous)N-Acetylmuramyl-tripeptide + H2O <=> L-alanine-D-glutamate-meso-2,6-diaminoheptanedioate + N-Acetyl-D-glucosamine(anhydrous)N-Acetylmuramic acid  (cytosol)
   Genes: MDA3821584.1

137. anhydrous-N-Acetylmuramyl-tripeptide amidase (rxn08123_c0)
   1,6-anhydrous-N-Acetylmuramyl-tripeptide + H2O <=> L-alanine-D-glutamate-meso-2,6-diaminoheptanedioate + 1,6-anhydrous-N-Acetylmuramate  (cytosol)
   Genes: MDA3821584.1

138. 1,6-anhydrous-N-Acetylmuramate kinase (rxn08136_c0)
   1,6-anhydrous-N-Acetylmuramate + H2O + ATP => MurNAc 6-phosphate + ADP  (cytosol)
   Genes: MDA3823008.1

139. anhydrous-N-Acetylmuramyl-tetrapeptide amidase (rxn08124_c0)
   1,6-anhydrous-N-Acetylmuramyl-tetrapeptide + H2O <=> L-alanine-D-glutamate-meso-2,6-diaminoheptanedioate-D-alanine + 1,6-anhydrous-N-Acetylmuramate  (cytosol)
   Genes: MDA3821584.1

140. N-Acetyl-D-glucosamine(anhydrous)N-Acetylmuramyl-tetrapeptide amidase (rxn08076_c0)
   N-Acetyl-D-glucosamine(anhydrous)N-Acetylmuramyl-tetrapeptide + H2O <=> L-alanine-D-glutamate-meso-2,6-diaminoheptanedioate-D-alanine + N-Acetyl-D-glucosamine(anhydrous)N-Acetylmuramic acid  (cytosol)
   Genes: MDA3821584.1

141. isohexadecanoyl-Diacylglycerol kinase (rxn10258_c0), EC 2.7.1.107
   1,2-Diisohexadecanoyl-sn-glycerol + ATP => 1,2-diisohexadecanoyl-sn-glycerol 3-phosphate + ADP  (cytosol)
   Genes: MDA3823043.1

142. Lysophospholipase L2 (2-acylglycerophosphoglycerol, n-C14:1) (rxn08847_c0), EC 3.1.1.5
   2-Acyl-sn-glycero-3-phosphoglycerol tetradec-7-enoyl + H2O => H+ + Glycerophosphoglycerol + tetradecenoate  (cytosol)
   Genes: MDA3824025.1 or MDA3822438.1

143. diacylglycerol kinase (n-C18:0) (rxn08299_c0), EC 2.7.1.107
   1,2-Diacyl-sn-glycerol dioctadecanoyl + ATP => ADP + 1,2-dioctadecanoyl-sn-glycerol 3-phosphate  (cytosol)
   Genes: MDA3823043.1

144. ATP:D-fructose 6-phosphotransferase (rxn00547_c0), EC 2.7.1.1, 2.7.1.4
   D-Fructose + ATP => ADP + H+ + D-fructose-6-phosphate  (cytosol)
   Genes: MDA3822540.1

145. D-mannose-6-phosphate aldose-ketose-isomerase (rxn00559_c0), EC 5.3.1.8
   D-mannose-6-phosphate <=> D-fructose-6-phosphate  (cytosol)
   Genes: MDA3824005.1

146. 1-octadec-7-enoyl-sn-glycerol 3-phosphate O-acyltransferase (n-C18:1) (rxn08089_c0), EC 2.3.1.51
   Octadecenoyl-ACP + H+ + 1-octadec-11-enoyl-sn-glycerol 3-phosphate => ACP + 1,2-dioctadec-11-enoyl-sn-glycerol 3-phosphate  (cytosol)
   Genes: MDA3823387.1

147. isoheptadecanoyl-Diacylglycerol kinase (rxn10253_c0), EC 2.7.1.107
   1,2-Diisoheptadecanoyl-sn-glycerol + ATP <=> ADP + 1,2-diisoheptadecanoyl-sn-glycerol 3-phosphate  (cytosol)
   Genes: MDA3823043.1

148. 3-hydroxyacyl-[acyl-carrier-protein] dehydratase (n-C18:0) (rxn07979_c0), EC 4.2.1.61
   R-3-Hydroxyoctadecanoyl-acyl-carrierprotein- <=> trans-octadec-2-enoyl-[acyl-carrier protein] + H2O  (cytosol)
   Genes: MDA3822730.1 or MDA3821339.1

149. 10-methyl-3-hydroxy-dodecanoyl-ACP hydro-lyase (rxn05373_c0), EC 4.2.1.0
   10-methyl-3-hydroxy-dodecanoyl-ACP <=> 10-methyl-trans-dodec-2-enoyl-ACP + H2O  (cytosol)
   Genes: MDA3822730.1 or MDA3821339.1

150. 3-Oxooctodecanoyl-ACP:malonyl-[acyl-carrier-protein] C-acyltransferase (decarboxylating) (rxn05460_c0), EC 2.3.1.0
   hexadecanoyl-acp + Malonyl-acyl-carrierprotein- => 3-Oxooctodecanoyl-ACP + CO2 + ACP  (cytosol)
   Genes: MDA3823424.1

151. L-Lactate dehydrogenase (menaquinone) (rxn08793_c0), EC 1.1.2.3
   L-Lactate + Menaquinone 8 => Pyruvate + Menaquinol 8  (cytosol)
   Genes: MDA3822719.1

152. trehalose 6-phosphate:phosphate b-D-glucosyltransferase (rxn04020_c0), EC 2.4.1.216
   Phosphate + Trehalose 6-phosphate <=> D-glucose-6-phosphate + beta-D-Glucose 1-phosphate  (cytosol)
   Genes: MDA3821785.1

153. Lysophospholipase L2 (2-acylglycerophosphoethanolamine, n-C14:1) (rxn08840_c0), EC 3.1.1.5
   2-Acyl-sn-glycero-3-phosphoethanolamine tetradec-7-enoyl + H2O => H+ + Glycerophosphoethanolamine + tetradecenoate  (cytosol)
   Genes: MDA3824025.1 or MDA3822438.1

154. FACOAL140(ISO) (rxn05247_c0), EC 6.2.1.3
   fa1 + ATP + CoA => PPi + AMP + fa1coa  (cytosol)
   Genes: MDA3822228.1 or MDA3822925.1 or MDA3821412.1

155. isotetradecanoyl-1-acylglycerol-3-phosphate O-acyltransferase (rxn10216_c0), EC 2.3.1.51
   fa1coa + 1-isotetradecanoyl-sn-glycerol 3-phosphate => 1,2-diisotetradecanoyl-sn-glycerol 3-phosphate + CoA + H+  (cytosol)
   Genes: MDA3823387.1

156. isotetradecanoyl-Diacylglycerol kinase (rxn10255_c0), EC 2.7.1.107
   1,2-Diisotetradecanoyl-sn-glycerol + ATP <=> ADP + 1,2-diisotetradecanoyl-sn-glycerol 3-phosphate  (cytosol)
   Genes: MDA3823043.1

157. isopentadecanoyl-CDPdiacylglycerol-serine O-phosphatidyltransferase (rxn10229_c0), EC 2.7.8.8
   CDP-1,2-diisopentadecanoylglycerol + L-Serine => Diisopentadecanoylphosphatidylserine + CMP + 2 H+  (cytosol)
   Genes: MDA3822928.1

158. 1-octadecanoyl-sn-glycerol 3-phosphate O-acyltransferase (n-C18:0) (rxn08088_c0), EC 2.3.1.51
   Octadecanoyl-ACP + 2 H+ + 1-octadecanoyl-sn-glycerol 3-phosphate => ACP + 1,2-dioctadecanoyl-sn-glycerol 3-phosphate  (cytosol)
   Genes: MDA3823387.1

159. 1-hexadec-7-enoyl-sn-glycerol 3-phosphate O-acyltransferase (n-C16:1) (rxn08087_c0), EC 2.3.1.51
   Hexadecenoyl-ACP + 1-hexadec-9-enoyl-sn-glycerol 3-phosphate + H+ => 1,2-dihexadec-9-enoyl-sn-glycerol 3-phosphate + ACP  (cytosol)
   Genes: MDA3823387.1

160. trans-Octodec-2-enoyl-ACP hydro-lyase (rxn05462_c0), EC 4.2.1.0
   3-Hydroxyoctodecanoyl-ACP <=> trans-Octodec-2-enoyl-ACP + H2O  (cytosol)
   Genes: MDA3822730.1 or MDA3821339.1

161. isoheptadecanoyl-CDPdiacylglycerol-serine O-phosphatidyltransferase (rxn10226_c0), EC 2.7.8.8
   CDP-1,2-diisoheptadecanoylglycerol + L-Serine => Diisoheptadecanoylphosphatidylserine + CMP + 2 H+  (cytosol)
   Genes: MDA3822928.1

162. Phosphatidylserine syntase (n-C18:1) (rxn09211_c0), EC 2.7.8.8
   CDP-1,2-dioctadec-11-enoylglycerol + L-Serine => phosphatidylserine dioctadec-11-enoyl + CMP + 2 H+  (cytosol)
   Genes: MDA3822928.1

163. 4a-hydroxytetrahydrobiopterin hydro-lyase (rxn03236_c0), EC 4.2.1.96
   4a-Hydroxytetrahydrobiopterin <=> H2O + Dihydrobiopterin  (cytosol)
   Genes: MDA3821755.1

164. FACOAL170(ISO) (rxn05252_c0), EC 6.2.1.3
   fa11 + ATP + CoA => PPi + AMP + fa11coa  (cytosol)
   Genes: MDA3822228.1 or MDA3822925.1 or MDA3821412.1

165. isoheptadecanoyl-1-acylglycerol-3-phosphate O-acyltransferase (rxn10214_c0), EC 2.3.1.51
   fa11coa + 1-isoheptadecanoyl-sn-glycerol 3-phosphate => 1,2-diisoheptadecanoyl-sn-glycerol 3-phosphate + CoA + H+  (cytosol)
   Genes: MDA3823387.1

166. Lysophospholipase L1 (2-acylglycerophosphoethanolamine, n-C18:0) (periplasm) (rxn08808_c0), EC 3.1.1.5
   H2O + H+ + L-2-Lysophosphatidylethanolamine => Glycerophosphoethanolamine + ocdca  (cytosol)
   Genes: MDA3824025.1 or MDA3822438.1

167. 4-methyl-3-hydroxy-hexanoyl-ACP hydro-lyase (rxn05361_c0), EC 4.2.1.0
   4-methyl-3-hydroxy-hexanoyl-ACP <=> 4-methyl-trans-hex-2-enoyl-ACP + H2O  (cytosol)
   Genes: MDA3822730.1 or MDA3821339.1

168. FACOAL150(ISO) (rxn05249_c0), EC 6.2.1.3
   fa3 + ATP + CoA => PPi + AMP + fa3coa  (cytosol)
   Genes: MDA3822228.1 or MDA3822925.1 or MDA3821412.1

169. isopentadecanoyl-1-acylglycerol-3-phosphate O-acyltransferase (rxn10217_c0), EC 2.3.1.51
   fa3coa + 1-isopentadecanoyl-sn-glycerol 3-phosphate => CoA + H+ + 1,2-diisopentadecanoyl-sn-glycerol 3-phosphate  (cytosol)
   Genes: MDA3823387.1

170. Dihydrolipoamide:NAD+ oxidoreductase (rxn01241_c0), EC 1.8.1.4
   NAD + Dihydrolipoamide <=> NADH + H+ + Lipoamide  (cytosol)
   Genes: MDA3822126.1

171. Lysophospholipase L2 (2-acylglycerophosphotidate, n-C14:1) (rxn08819_c0), EC 3.1.1.5
   2-tetradec-7-enoyl-sn-glycerol 3-phosphate + H2O => 2 H+ + Glycerol-3-phosphate + tetradecenoate  (cytosol)
   Genes: MDA3824025.1 or MDA3822438.1

172. myristoyl-1-acylglycerol-3-phosphate O-acyltransferase (rxn10212_c0), EC 2.3.1.51
   H+ + Myristoyl-CoA + 1-tetradecanoyl-sn-glycerol 3-phosphate => CoA + 1,2-ditetradecanoyl-sn-glycerol 3-phosphate  (cytosol)
   Genes: MDA3823387.1

173. diacylglycerol kinase (n-C12:0) (rxn08294_c0), EC 2.7.1.107
   1,2-Diacyl-sn-glycerol didodecanoyl + ATP => ADP + 1,2-didodecanoyl-sn-glycerol 3-phosphate  (cytosol)
   Genes: MDA3823043.1

174. Undecaprenyl-diphospho-N-acetylmuramoyl-(N-acetylglucosamine)- (rxn03409_c0), EC 6.3.1.2
   Undecaprenyl-diphospho-N-acetylmuramoyl--N-acetylglucosamine-L-ala-D-glu-meso-2-6-diaminopimeloyl-D-ala-D-ala + ATP + NH3 => Undecaprenyl-diphospho-N-acetylmuramoyl-(N-acetylglucosamine)-L-alanyl-D-glutaminyl-meso-2,6-diaminopimeloyl-D-alanyl-D-alanine + ADP + Phosphate + H+  (cytosol)
   Genes: MDA3823740.1

175. 3-hydroxyacyl-[acyl-carrier-protein] dehydratase (n-C14:1) (rxn07977_c0), EC 4.2.1.61
   (R)-3-hydroxy-cis-myristol-7-eoyl-[acyl-carrier protein] <=> trans-3-cis-7-myristoleoyl-[acyl-carrier protein] + H2O  (cytosol)
   Genes: MDA3822730.1 or MDA3821339.1

176. Phosphatidylserine syntase (n-C14:1) (rxn09207_c0), EC 2.7.8.8
   CDP-1,2-ditetradec-7-enoylglycerol + L-Serine => phosphatidylserine ditetradec-7-enoyl + CMP + 2 H+  (cytosol)
   Genes: MDA3822928.1

177. protein-dithiol:NADP+ oxidoreductase (rxn06526_c0), EC 1.8.1.8
   Protein dithiol + NADP <=> Protein disulfide + NADPH + H+  (cytosol)
   Genes: MDA3821646.1

178. 4-amino-2-methyl-5-phosphomethylpyrimidine synthetase (rxn08131_c0)
   H2O + NAD + AIR <=> 4-Amino-5-phosphomethyl-2-methylpyrimidine + NADH + 2 Formate + 4 H+  (cytosol)
   Genes: MDA3823992.1

179. polyphosphate kinase (rxn00104_c0), EC 2.7.4.1
   ATP + PPi + H+ <=> ADP + Triphosphate  (cytosol)
   Genes: MDA3822864.1

180. adenylate kinase (Inorganic triphosphate) (rxn10052_c0)
   AMP + Triphosphate <=> ADP + PPi  (cytosol)
   Genes: MDA3822785.1

181. rxn42230_c0, EC 2.5.1.17
   Reduced-Flavoproteins + 2 Cbi(II) + 2 ATP <=> Oxidized-Flavoproteins + 3 H+ + 2 Triphosphate + 2 Adenosyl cobinamide  (cytosol)
   Genes: MDA3821715.1

182. Phosphatidylserine syntase (n-C16:0) (rxn09208_c0), EC 2.7.8.8
   CDP-1,2-dihexadecanoylglycerol + L-Serine => phosphatidylserine dihexadecanoyl + CMP + 2 H+  (cytosol)
   Genes: MDA3822928.1

183. palmitoyl-1-acylglycerol-3-phosphate O-acyltransferase (rxn10211_c0), EC 2.3.1.51
   Palmitoyl-CoA + 1-hexadecanoyl-sn-glycerol 3-phosphate => CoA + 1,2-dihexadecanoyl-sn-glycerol 3-phosphate  (cytosol)
   Genes: MDA3823387.1

184. Nucleoside triphosphate pyrophosphorylase (dttp) (rxn09014_c0), EC 3.6.1.-
   H2O + TTP => PPi + 2 H+ + dTMP  (cytosol)
   Genes: MDA3821588.1

185. diacylglycerol kinase (n-C14:0) (rxn08295_c0), EC 2.7.1.107
   1,2-Diacyl-sn-glycerol ditetradecanoyl + ATP => ADP + 1,2-ditetradecanoyl-sn-glycerol 3-phosphate  (cytosol)
   Genes: MDA3823043.1

186. (S)-2-Aceto-2-hydroxybutanoate pyruvate-lyase (carboxylating) (rxn03194_c0), EC 2.2.1.6
   2-Oxobutyrate + 2-Hydroxyethyl-ThPP <=> TPP + 2-Aceto-2-hydroxybutanoate  (cytosol)
   Genes: MDA3824012.1 and (MDA3821356.1 or MDA3821849.1 or MDA3824011.1)

187. 4-(phosphonooxy)threonine:NAD oxidoreductase (rxn11663_c0), EC 1.1.1.262
   NAD + 4-(Phosphonooxy)-threonine => 3-Amino-2-oxopropyl phosphate + NADH + CO2  (cytosol)
   Genes: MDA3822424.1

188. diacylglycerol kinase (n-C16:1) (rxn08298_c0), EC 2.7.1.107
   1,2-Diacyl-sn-glycerol dihexadec-9-enoyl + ATP => ADP + 1,2-dihexadec-9-enoyl-sn-glycerol 3-phosphate  (cytosol)
   Genes: MDA3823043.1

189. rxn04132 (rxn04132_c0)
   5-Hydroxyisourate + H2O => CO2 + H+ + (R)-Allantoin  (cytosol)

190. rxn04133 (rxn04133_c0)
   H2O + 5-Hydroxyisourate => Allantoin + CO2 + H+  (cytosol)

191. RXN-13329 (rxn23589_c0)
   NH3 + Glyoxalate => H2O + Iminoglycine  (cytosol)

192. rxn12008 (rxn12008_c0), EC 2.5.1.-
   all-trans-Heptaprenyl diphosphate + Isopentenyldiphosphate => PPi + H+ + Farnesylfarnesylgeraniol  (cytosol)

193. LPS heptose kinase I (LPS core synthesis) (rxn08708_c0)
   ATP + heptosyl-heptosyl-kdo2-lipidA => phospho-heptosyl-heptosyl-kdo2-lipidA + ADP + 4 H+  (cytosol)

194. heptosyltransferase III (LPS core synthesis) (rxn08712_c0)
   ADP-L-glycero-D-manno-heptose + phospho-heptosyl-heptosyl-kdo2-lipidA => ADP + heptosyl-phospho-heptosyl-heptosyl-kdo2-lipidA  (cytosol)

195. LPS heptose kinase II (LPS core synthesis) (rxn08709_c0)
   heptosyl-phospho-heptosyl-heptosyl-kdo2-lipidA + ATP => phospho-heptosyl-phospho-heptosyl-heptosyl-kdo2-lipidA + ADP + H+  (cytosol)

196. 3-deoxy-D-manno-octulosonic acid transferase III (LPS core biosynthesis) (rxn08954_c0)
   CMP-KDO + phospho-heptosyl-phospho-heptosyl-heptosyl-kdo2-lipidA => CMP + H+ + kdo-phospho-heptosyl-phospho-heptosyl-heptosyl-kdo2-lipidA  (cytosol)

197. rhamnosyltransferase I (LPS core biosynthesis) (rxn09225_c0)
   dTDP-rhamnose + kdo-phospho-heptosyl-phospho-heptosyl-heptosyl-kdo2-lipidA + 4 H+ => inner core oligosaccharide lipid A + dTDP  (cytosol)

198. glucosyltransferase I (LPS core synthesis) (rxn08618_c0)
   UDP-glucose + inner core oligosaccharide lipid A => UDP + 4 H+ + glucosyl-inner core oligosaccharide lipid A  (cytosol)

199. galactosyltransferase I (LPS core synthesis) (rxn08583_c0)
   glucosyl-inner core oligosaccharide lipid A + UDP-glucose => galactosyl-glucosyl-inner core oligosaccharide lipid A + UDP  (cytosol)

200. glucosyltransferase II (LPS core synthesis) (rxn08619_c0)
   UDP-glucose + galactosyl-glucosyl-inner core oligosaccharide lipid A => UDP + glucosyl-galactosyl-glucosyl-inner core oligosaccharide lipid A  (cytosol)

201. glucosyltransferase III (LPS core synthesis) (rxn08620_c0)
   glucosyl-galactosyl-glucosyl-inner core oligosaccharide lipid A + UDP-glucose => UDP + glucosyl-glucosyl-galactosyl-glucosyl-inner core oligosaccharide lipid A  (cytosol)

202. heptosyltransferase IV (LPS core synthesis) (rxn08713_c0)
   glucosyl-glucosyl-galactosyl-glucosyl-inner core oligosaccharide lipid A + ADP-L-glycero-D-manno-heptose => ADP + core oligosaccharide lipid A  (cytosol)

203. Adenosine 3',5'-bisphosphate 3'-phosphohydrolase (rxn00137_c0), EC 3.1.3.7
   H2O + Adenosine 3-5-bisphosphate => Phosphate + AMP  (cytosol)

204. riboflavin synthase alpha chain (rxn11279_c0)
   5-Amino-6--5-phosphoribitylaminouracil + 4--1-D-Ribitylamino-5-aminouracil => Phosphate + 2 6-7-Dimethyl-8--1-D-ribityllumazine  (cytosol)

205. uridine phosphorylase (rxn11285_c0)
   Phosphate + Deoxyuridine => Uracil + Ribose 1-phosphate  (cytosol)

206. biotin-carboxyl-carrier-protein:carbon-dioxide ligase (ADP-forming) (rxn06672_c0), EC 6.3.4.14
   H2CO3 + Holo-[carboxylase] + ATP => Carboxybiotin-carboxyl-carrier protein + ADP + Phosphate + H+  (cytosol)
   Genes: MDA3823439.1

207. Acetyl-CoA:carbon-dioxide ligase (ADP-forming) (rxn06673_c0), EC 6.4.1.2
   Acetyl-CoA + Carboxybiotin-carboxyl-carrier protein => Malonyl-CoA + Holo-[carboxylase]  (cytosol)
   Genes: (MDA3823438.1 or MDA3823136.1) and (MDA3823438.1 or MDA3823136.1)

208. quinone reductase (rxn08976_c0), EC 1.6.5.2, 1.6.5.3
   2-Demethylmenaquinone 8 + NADH + H+ => NAD + 2-Demethylmenaquinol 8  (cytosol)
   Genes: MDA3823234.1

209. fumarate reductase (rxn08528_c0), EC 1.3.99.1
   Fumarate + 2-Demethylmenaquinol 8 => Succinate + 2-Demethylmenaquinone 8  (cytosol)